A KEGG organism pathway
Organism: Bifidobacterium breve UCC2003 (Prokaryotes > Bacteria > Actinomycetota > Bifidobacterium)
Genes are placed on KEGG's reference pathway by orthology. The organism may not use every step.

## Reactions
  Ascorbate => L-Ascorbate 6-phosphate. Protein N(pi)-phospho-L-histidine + Ascorbate <=> Protein histidine + L-Ascorbate 6-phosphate (R07671, EC 2.7.1.194). Catalysed by ascorbate PTS system EIIA or EIIAB component: Bbr_1894; ascorbate PTS system EIIB component: Bbr_1893; ascorbate PTS system EIIC component: Bbr_1892.
  D-Glucuronolactone <=> D-Glucarate. D-Glucuronolactone + NAD+ + 2 H2O <=> D-Glucarate + NADH + H+ (R02957, EC 1.2.1.3). Catalysed by aldehyde dehydrogenase (NAD+): aldH (Bbr_0581).
  2,5-Dioxopentanoate <=> 2-Oxoglutarate. 2,5-Dioxopentanoate + NADP+ + H2O <=> 2-Oxoglutarate + NADPH + H+ (R00264, EC 1.2.1.3). Catalysed by aldehyde dehydrogenase (NAD+): aldH.

This pathway is Ascorbate and aldarate metabolism - Bifidobacterium breve UCC2003.
KEGG pathway bbru00053
Class: Metabolism > Carbohydrate metabolism
